Lipid & Cell Wall Metabolism in an organism or community that the file does not name
Subsystem of Heriocheircanceri (maureencarey/paradigm), a genome-scale metabolic model of an organism or community that the file does not name. It holds 4 reactions and 3 genes.
The model file names no subsystems; reactions are grouped by the subsystem or pathway that their identifiers have in BiGG, VMH, KEGG or MetaCyc, so a group may be only a fragment of its pathway.

- 3-hydroxy-geranyl diphsophate + Isopentenyl diphosphate → 3-hydroxy-farnesyl diphosphate + Diphosphate in the cytoplasm. GRTT2, encoded by A0H76_1068-t39_1-p1.
- 3-hydroxy-farnesyl diphosphate + Isopentenyl diphosphate → 3-hydroxy-geranylgeranyl diphosphate + Diphosphate in the cytoplasm. FRTT2, encoded by A0H76_1068-t39_1-p1.
- CTP + H+ + 0.02 Phosphatidate (Saureus) → 0.02 CDPdiacylglycerol (Saureus) + Diphosphate in the cytoplasm. CDP-Diacylglycerol synthetase (Saureus), encoded by A0H76_893-t39_1-p1.
- N-Acetyl-D-glucosaminyl archaetidylinositol + H2O → Acetate + Glucosaminyl archaetidyl-myo-inositol in the cytoplasm. AGAID, encoded by A0H76_994-t39_1-p1.